Path2Models BMID000000140300: Phenylalanine metabolism
Organism: Streptococcus pneumoniae (strain 670-6B)
9 reactions and 6 genes.
The model assigns no subsystems; reactions are grouped by the KEGG pathway of their KEGG reaction, so a group may be only a fragment of its pathway. Arrows are two-way because the pipeline did not curate directions.

reaction | equation | compartment | EC | gene rule | PMID
acetaldehyde:NAD+ oxidoreductase (CoA-acetylating) | H(+) + NADH(2-) + acetyl-CoA(4-) <-> CoA + acetaldehyde + NAD(+) | intracellular | 1.2.1.10 | SP670_2105 or MetaCyc_GHX7_2135_MONOMER | -
(S)-3-hydroxyacyl-CoA:NAD+ oxidoreductase | H(+) + NADH(2-) + 3-oxoadipyl-CoA(5-) <-> 3-hydroxyadipyl-CoA + NAD(+) | intracellular | 1.1.1.157, 1.1.1.35 | - | -
Phenylethylalcohol:NAD+ oxidoreductase | H(+) + NADH(2-) + phenylacetaldehyde <-> 2-phenylethanol + NAD(+) | intracellular | 1.1.1.1, 1.1.1.90 | MetaCyc_GHX7_359_MONOMER or MetaCyc_GHX7_2135_MONOMER | -
2-oxepin-2(3H)-ylideneacetyl-CoA hydrolyase | H2O + oxepin-CoA <-> 3-oxo-5,6-dehydrosuberyl-CoA semialdehyde | intracellular | 3.7.1.16 | - | -
3-oxo-5,6-dehydrosuberyl-CoA semialdehyde:NADP+ oxidoreductase | H2O + 3-oxo-5,6-dehydrosuberyl-CoA semialdehyde + NADP(+) <-> 2 H(+) + 3-oxo-5,6-dehydrosuberyl-CoA + NADPH | intracellular | 1.17.1.7 | - | -
2-(1,2-epoxy-1,2-dihydrophenyl)acetyl-CoA isomerase | oxepin-CoA <-> 2-(1,2-epoxy-1,2-dihydrophenyl)acetyl-CoA | intracellular | 5.3.3.18 | MetaCyc_GHX7_489_MONOMER | -
phenylacetyl-CoA:oxygen oxidoreductase (1,2-epoxidizing) | H2O + 2-(1,2-epoxy-1,2-dihydrophenyl)acetyl-CoA + NADP(+) <-> H(+) + dioxygen + phenylacetyl-CoA(4-) + NADPH | intracellular | 1.14.13.149 | - | -
Phenylacetate:CoA ligase | diphosphate(3-) + AMP + phenylacetyl-CoA(4-) <-> CoA + ATP + phenylacetate | intracellular | 6.2.1.-, 6.2.1.30 | - | -
L-Phenylalanine:2-oxoglutarate aminotransferase | 2-oxoglutarate + L-phenylalanine <-> keto-phenylpyruvate + L-glutamate | intracellular | 2.6.1.1, 2.6.1.24, 2.6.1.42, 2.6.1.5, 2.6.1.57, 2.6.1.58, 2.6.1.60, 2.6.1.7, 2.6.1.9 | MetaCyc_GHX7_2088_MONOMER or MetaCyc_GHX7_1623_MONOMER | -